Pathway: Nicotinate and nicotinamide metabolism - Wolbachia endosymbiont of Oryzaephilus surinamensis
KEGG pathway ssiv00760
Organism: Wolbachia endosymbiont of Oryzaephilus surinamensis (Prokaryotes > Bacteria > Alphaproteobacteria > Wolbachia)
Projected from a reference pathway through KEGG orthologs, so not all of it need apply to this organism.
Class: Metabolism > Metabolism of cofactors and vitamins

## Reactions
Nicotinate D-ribonucleotide => Nicotinate D-ribonucleoside. Nicotinate D-ribonucleotide + H2O <=> Nicotinate D-ribonucleoside + Orthophosphate (R03346, EC 3.1.3.5). Catalysed by 5'/3'-nucleotidase: surE (MJ631_07085).
NAD+ => NADP+. ATP + NAD+ <=> ADP + NADP+ (R00104, EC 2.7.1.23). Catalysed by NAD+ kinase: MJ631_06825.
Nicotinamide D-ribonucleotide => Nicotinamide-beta-riboside. Nicotinamide D-ribonucleotide + H2O <=> Nicotinamide-beta-riboside + Orthophosphate (R02323, EC 3.1.3.5). Catalysed by 5'/3'-nucleotidase: surE.
